Lactobacillus pantheris DSM 15945 = JCM 12539 = NBRC 106106 (Tjmoutinho/Lactobacillus): One carbon pool by folate
Organism: Lacticaseibacillus pantheris DSM 15945 = JCM 12539 = NBRC 106106
11 reactions and 9 genes.
The model file names no subsystems; reactions are grouped by the subsystem or pathway that their identifiers have in BiGG, VMH, KEGG or MetaCyc, so a group may be only a fragment of its pathway.

1. 5-methyltetrahydrofolate:NADP+ oxidoreductase, EC 1.5.1.20
   NADP + 5-Methyltetrahydrofolate ⇌ NADPH + H+ + 5-10-Methylenetetrahydrofolate  (cytosol)
   Genes: 1423783_._3_._peg_._2029 or 1423783_._3_._peg_._2030

2. 5,10-methylenetetrahydrofolate:NADP+ oxidoreductase, EC 1.5.1.5
   NADP + 5-10-Methylenetetrahydrofolate ⇌ NADPH + 5-10-Methenyltetrahydrofolate  (cytosol)
   Genes: 1423783_._3_._peg_._2941 and 1423783_._3_._peg_._2941

3. 5,10-Methenyltetrahydrofolate 5-hydrolase(decyclizing), EC 3.5.4.9
   H2O + 5-10-Methenyltetrahydrofolate ⇌ H+ + 10-Formyltetrahydrofolate  (cytosol)
   Genes: (1423783_._3_._peg_._2108 or 1423783_._3_._peg_._2109 or 1423783_._3_._peg_._2110) or (1423783_._3_._peg_._2941 and 1423783_._3_._peg_._2941)

4. Formate:tetrahydrofolate ligase (ADP-forming), EC 6.3.4.3
   ATP + Formate + Tetrahydrofolate ⇌ ADP + Phosphate + 10-Formyltetrahydrofolate  (cytosol)
   Genes: 1423783_._3_._peg_._2108 or 1423783_._3_._peg_._2109 or 1423783_._3_._peg_._2110

5. rxn03005, EC 2.1.2.2
   2 H+ + Tetrahydrofolate + N-Formyl-GAR ⇌ H2O + 5-10-Methenyltetrahydrofolate + GAR  (cytosol)
   Genes: 1423783_._3_._peg_._1567

6. S-Aminomethyldihydrolipoylprotein:(6S)-tetrahydrofolate aminomethyltransferase (ammonia-forming), EC 2.1.2.10
   H2O + 5-10-Methenyltetrahydrofolate ⇌ H+ + 5-Formyltetrahydrofolate  (cytosol)
   Genes: 1423783_._3_._peg_._1567

7. 5-Formyltetrahydrofolate:L-glutamate N-formiminotransferase, EC 2.1.2.5
   L-Glutamate + 5-Formyltetrahydrofolate ⇌ H+ + Tetrahydrofolate + N-Formyl-L-glutamate  (cytosol)
   Genes: 1423783_._3_._peg_._1854

8. 5-Formyltetrahydrofolate cyclo-ligase (ADP-forming), EC 6.3.3.2
   ATP + 5-Formyltetrahydrofolate → ADP + Phosphate + 5-10-Methenyltetrahydrofolate  (cytosol)
   Genes: 1423783_._3_._peg_._1352

9. 5-methyltetrahydrofolate:NAD+ oxidoreductase, EC 1.5.1.20
   NAD + 5-Methyltetrahydrofolate ⇌ NADH + H+ + 5-10-Methylenetetrahydrofolate  (cytosol)
   Genes: 1423783_._3_._peg_._2029 or 1423783_._3_._peg_._2030

10. 5,6,7,8-Tetrahydrofolate:NADP+ oxidoreductase, EC 1.5.1.3
   NADPH + H+ + Dihydrofolate → NADP + Tetrahydrofolate  (cytosol)

11. 5,6,7,8-Tetrahydrofolate:NAD+ oxidoreductase, EC 1.5.1.3
   2 NADH + 2 H+ + Folate → 2 NAD + Tetrahydrofolate  (cytosol)